One subsystem of SRR9219907.asm1 (Gibbons-Lab/2021_microbiome_course_data), a genome-scale metabolic model of an organism or community that the file does not name: 5 reactions and 4 genes.
The model file names no subsystems; reactions are grouped by the subsystem or pathway that their identifiers have in BiGG, VMH, KEGG or MetaCyc, so a group may be only a fragment of its pathway.

1. Galactose-6-phosphate isomerase
   D-Galactose 6-phosphate <-> D-Tagatose 6-phosphate  (cytosol)
   Genes: k141_669_86
   MetaNetX MNXR99928

2. CT6PT
   CTP + D-Tagatose 6-phosphate -> CDP + H+ + D-Tagatose 1,6-biphosphate  (cytosol)
   Genes: k141_547_52

3. IT6PT
   ITP + D-Tagatose 6-phosphate -> H+ + IDP + D-Tagatose 1,6-biphosphate  (cytosol)
   Genes: k141_116_36

4. UT6PT
   D-Tagatose 6-phosphate + UTP -> H+ + D-Tagatose 1,6-biphosphate + UDP  (cytosol)
   Genes: k141_547_52

5. Galactose 1 phosphate uridylyltransferase, EC 2.7.7.10, 2.7.7.64
   Alpha-D-Galactose 1-phosphate + H+ + UTP <-> Diphosphate + UDPgalactose  (cytosol)
   Genes: k141_235_9
   Rhea 14209, 14210; KEGG R00502; MetaNetX MNXR100014

Subsystem: Galactose metabolism